One subsystem of iXL608_Methylocystis bryophila (xinlia/GEM_iXL608), a genome-scale metabolic model of Methylocystis bryophila: 3 reactions and 2 genes.
The model file names no subsystems; reactions are grouped by the subsystem or pathway that their identifiers have in BiGG, VMH, KEGG or MetaCyc, so a group may be only a fragment of its pathway.

- Pyridoxamine + H2O + O2 → Hydrogen peroxide + Ammonium + Pyridoxal in the cytosol. Pyridoxamine:oxygen oxidoreductase (deaminating) (EC 1.4.3.5), encoded by DSM21852_22370.
- H+ + NADPH + Pyridoxal → NADP+ + Pyridoxine in the cytosol. Pyridoxine:NADP+ 4-oxidoreductase (EC 1.1.1.65), encoded by DSM21852_13120.
- Pyridoxine + O2 → Pyridoxal + Hydrogen peroxide in the cytosol. Pyridoxine oxidase (EC 1.1.3.12, 1.4.3.5), encoded by DSM21852_22370.

Genes: DSM21852_22370, DSM21852_13120

Subsystem: Vitamin B6 metabolism